Path2Models BMID000000141128: Arginine and proline metabolism
Organism: Pantoea sp. (strain At-9b)
69 reactions and 136 genes.
The model assigns no subsystems; reactions are grouped by the KEGG pathway of their KEGG reaction, so a group may be only a fragment of its pathway. Arrows are two-way because the pipeline did not curate directions.

1. L-Glutamate:ammonia ligase (ADP-forming), EC 6.3.1.2
   H(+) + L-glutamine zwitterion + ADP + phosphate <=> NH4(+) + ATP + L-glutamate  (intracellular)
   Genes: Pat9b_1574 or Pat9b_3941 or Pat9b_4521 or Pat9b_5237 or MetaCyc_GI0L_5388_MONOMER or MetaCyc_GI0L_1625_MONOMER or MetaCyc_GI0L_4043_MONOMER
   KEGG R00253

2. L-glutamate:NAD+ oxidoreductase (deaminating), EC 1.4.1.2, 1.4.1.3, 1.4.1.4
   H2O + NAD(+) + L-glutamate <=> H(+) + NADH(2-) + NH4(+) + 2-oxoglutarate  (intracellular)
   Genes: Pat9b_5491 or Pat9b_0400 or Pat9b_0454 or Pat9b_1346 or Pat9b_5560 or Pat9b_5718
   KEGG R00243

3. L-Glutamate:NADP+ oxidoreductase (deaminating), EC 1.4.1.13, 1.4.1.2, 1.4.1.3, 1.4.1.4
   H2O + NADP(+) + L-glutamate <=> H(+) + NH4(+) + 2-oxoglutarate + NADPH  (intracellular)
   Genes: Pat9b_5491 or Pat9b_0400 or Pat9b_0454 or Pat9b_1346 or Pat9b_5560 or Pat9b_5718 or MetaCyc_GI0L_5489_MONOMER
   KEGG R00248

4. N2-Acetyl-L-ornithine:2-oxoglutarate aminotransferase, EC 2.6.1.11
   2-oxoglutarate + N(2)-acetyl-L-ornithine zwitterion <=> 2-acetamido-5-oxopentanoate + L-glutamate  (intracellular)
   Genes: Pat9b_3672 or MetaCyc_GI0L_3767_MONOMER
   KEGG R02283

5. N-acetyl-L-glutamate-5-semialdehyde:NADP+ 5-oxidoreductase (phosphrylating), EC 1.2.1.38
   H(+) + N-acetyl-L-gamma-glutamyl phosphate(3-) + NADPH <=> 2-acetamido-5-oxopentanoate + NADP(+) + phosphate  (intracellular)
   Genes: Pat9b_3854 or MetaCyc_GI0L_3956_MONOMER
   KEGG R03443

6. (S)-1-pyrroline-5-carboxylate:NADP+ oxidoreductase, EC 1.5.1.12
   2 H2O + (S)-1-pyrroline-5-carboxylate + NADP(+) <=> H(+) + NADPH + L-glutamate  (intracellular)
   Genes: Pat9b_2361 or MetaCyc_GI0L_2419_MONOMER
   KEGG R00708

7. L-Glutamine amidohydrolase, EC 1.4.1.13, 1.4.7.1, 3.5.1.2, 3.5.1.38, 4.3.3.6, 6.3.5.4, 6.3.5.5
   H2O + L-glutamine zwitterion <=> NH4(+) + L-glutamate  (intracellular)
   Genes: Pat9b_5237 or Pat9b_1574 or Pat9b_3941 or Pat9b_4521 or MetaCyc_GI0L_5489_MONOMER or MetaCyc_GI0L_653_MONOMER or MetaCyc_GI0L_654_MONOMER or MetaCyc_GI0L_1127_MONOMER or MetaCyc_GI0L_4214_MONOMER or MetaCyc_GI0L_474_MONOMER
   KEGG R00256

8. (S)-1-pyrroline-5-carboxylate:NAD+ oxidoreductase, EC 1.5.1.-, 1.5.1.12
   2 H2O + (S)-1-pyrroline-5-carboxylate + NAD(+) <=> H(+) + NADH(2-) + L-glutamate  (intracellular)
   Genes: Pat9b_2361
   KEGG R00707

9. acetyl-CoA:L-glutamate N-acetyltransferase, EC 2.1.4.1, 2.3.1.1
   H(+) + CoA + N-acetyl-L-glutamate(2-) <=> acetyl-CoA(4-) + L-glutamate  (intracellular)
   Genes: Pat9b_3122 or MetaCyc_GI0L_3203_MONOMER
   KEGG R00259

10. acetyl-CoA:putrescine N-acetyltransferase, EC 2.3.1.57
   H(+) + N-acetylputrescinium + CoA <=> putrescine + acetyl-CoA(4-)  (intracellular)
   Genes: Pat9b_3015 or MetaCyc_GI0L_3085_MONOMER
   KEGG R01154

11. S-adenosylmethioninamine:putrescine 3-aminopropyltransferase, EC 2.5.1.16
   H(+) + spermidine(3+) + 5'-S-methyl-5'-thioadenosine <=> putrescine + S-adenosylmethioninaminium  (intracellular)
   Genes: Pat9b_0714 or MetaCyc_GI0L_740_MONOMER
   KEGG R01920

12. S-adenosyl-L-methionine carboxy-lyase [(5-deoxy-5-adenosyl)(3-aminopropyl)methylsulfonium-forming], EC 4.1.1.50
   H(+) + S-adenosyl-L-methionine <=> CO(2) + S-adenosylmethioninaminium  (intracellular)
   Genes: Pat9b_0713 or MetaCyc_GI0L_739_MONOMER
   KEGG R00178

13. S-adenosylmethioninamine:spermidine 3-aminopropyltransferase, EC 2.5.1.16, 2.5.1.22
   H(+) + 5'-S-methyl-5'-thioadenosine + spermine(4+) <=> spermidine(3+) + S-adenosylmethioninaminium  (intracellular)
   Genes: Pat9b_0714
   KEGG R02869

14. L-arginine carboxy-lyase (agmatine-forming), EC 4.1.1.19
   H(+) + L-argininium(1+) <=> CO(2) + agmatinium(2+)  (intracellular)
   Genes: Pat9b_3213 or MetaCyc_GI0L_3296_MONOMER
   KEGG R00566

15. Agmatine amidinohydrolase, EC 3.5.3.11
   H2O + agmatinium(2+) <=> urea + putrescine  (intracellular)
   Genes: Pat9b_1940 or Pat9b_1944 or Pat9b_3207 or MetaCyc_GI0L_4405_MONOMER or MetaCyc_GI0L_1274_MONOMER or MetaCyc_GI0L_1994_MONOMER or MetaCyc_GI0L_1998_MONOMER or MetaCyc_GI0L_3290_MONOMER
   KEGG R01157

16. L-ornithine carboxy-lyase (putrescine-forming), EC 4.1.1.17
   H(+) + L-ornithinium(1+) <=> putrescine + CO(2)  (intracellular)
   Genes: Pat9b_3239 or MetaCyc_GI0L_3322_MONOMER
   KEGG R00670

17. N2-succinyl-L-arginine iminohydrolase (decarboxylating), EC 2.6.1.69, 3.5.3.23
   2 H(+) + N(2)-(3-carboxylatopropionyl)-L-arginine(1-) + 2 H2O <=> N(2)-succinyl-L-ornithinate(1-) + CO(2) + 2 NH4(+)  (intracellular)
   Genes: Pat9b_1623 or MetaCyc_GI0L_1674_MONOMER
   KEGG R04189

18. urea-1-carboxylate amidohydrolase, EC 3.5.1.54
   3 H(+) + urea-1-carboxylate + H2O <=> 2 CO(2) + 2 NH4(+)  (intracellular)
   Genes: Pat9b_0599 or MetaCyc_GI0L_422_MONOMER or MetaCyc_GI0L_625_MONOMER or MetaCyc_GI0L_1146_MONOMER
   KEGG R00005

19. L-Arginine:oxygen 2-oxidoreductase (decarboxylating), EC 1.13.12.1
   dioxygen + L-argininium(1+) <=> CO(2) + H2O + 4-guanidiniumylbutanamide(1+)  (intracellular)
   Genes: MetaCyc_GI0L_3296_MONOMER
   KEGG R00559

20. 4-Guanidinobutanamide amidohydrolase, EC 3.5.1.4
   H2O + 4-guanidiniumylbutanamide(1+) <=> 4-guanidinobutanoic acid zwitterion + NH4(+)  (intracellular)
   Genes: Pat9b_4155 or Pat9b_5468 or MetaCyc_GI0L_5617_MONOMER or MetaCyc_GI0L_4182_MONOMER or MetaCyc_GI0L_4416_MONOMER or MetaCyc_GI0L_4445_MONOMER or MetaCyc_GI0L_1867_MONOMER or MetaCyc_GI0L_1959_MONOMER
   KEGG R03180

21. R07415, EC 1.4.3.-
   gamma-L-glutamylputrescinium(1+) + H2O + dioxygen <=> gamma-glutamyl-gamma-aminobutyraldehyde + NH4(+) + hydrogen peroxide  (intracellular)
   Genes: Pat9b_2557 or MetaCyc_GI0L_2618_MONOMER
   KEGG R07415

22. R07418, EC 1.2.1.-
   2 H(+) + 4-(L-gamma-glutamylamino)butanoate + NADPH <=> gamma-glutamyl-gamma-aminobutyraldehyde + H2O + NADP(+)  (intracellular)
   Genes: MetaCyc_GI0L_5736_MONOMER
   KEGG R07418

23. L-Proline:NADP+ 5-oxidoreductase, EC 1.5.1.2
   2 H(+) + (S)-1-pyrroline-5-carboxylate + NADPH <=> L-proline + NADP(+)  (intracellular)
   Genes: Pat9b_0876 or Pat9b_5603 or Pat9b_2361 or Pat9b_3303 or Pat9b_5314 or MetaCyc_GI0L_4580_MONOMER or MetaCyc_GI0L_910_MONOMER
   KEGG R01251

24. trans-4-Hydroxy-L-proline:NADP+ 5-oxidoreductase, EC 1.5.1.12, 1.5.1.2
   H(+) + H(+) + NADPH + 1-pyrroline-3-hydroxy-5-carboxylate <=> NADP(+) + trans-4-hydroxy-L-proline zwitterion  (intracellular)
   Genes: Pat9b_0876 or Pat9b_5603
   KEGG R03293

25. trans-4-Hydroxy-L-proline:NAD+ 5-oxidoreductase, EC 1.5.1.12, 1.5.1.2
   H(+) + H(+) + NADH(2-) + 1-pyrroline-3-hydroxy-5-carboxylate <=> NAD(+) + trans-4-hydroxy-L-proline zwitterion  (intracellular)
   Genes: Pat9b_0876 or Pat9b_5603
   KEGG R03291

26. trans-4-Hydroxy-L-proline:(acceptor) oxidoreductase, EC 1.5.-.-, 1.5.1.12, 1.5.99.8
   H(+) + FADH2 + 1-pyrroline-3-hydroxy-5-carboxylate <=> trans-4-hydroxy-L-proline zwitterion + FAD  (intracellular)
   Genes: Pat9b_0876 or Pat9b_5603
   KEGG R03295

27. L-Proline:NAD+ 5-oxidoreductase, EC 1.5.1.2, 1.5.99.8
   H(+) + H(+) + NADH(2-) + (S)-1-pyrroline-5-carboxylate <=> L-proline + NAD(+)  (intracellular)
   Genes: Pat9b_0876 or Pat9b_5603 or Pat9b_2361 or Pat9b_3303 or Pat9b_5314
   KEGG R01248

28. L-1-Pyrroline-3-hydroxy-5-carboxylate:NAD+ oxidoreductase, EC 1.5.1.-, 1.5.1.12
   2 H2O + NAD(+) + 1-pyrroline-3-hydroxy-5-carboxylate <=> H(+) + NADH(2-) + 4-hydroxy-L-glutamate(1-)  (intracellular)
   Genes: Pat9b_2361 or MetaCyc_GI0L_2419_MONOMER
   KEGG R04444

29. L-1-Pyrroline-3-hydroxy-5-carboxylate:NADP+ oxidoreductase, EC 1.5.1.12
   2 H2O + NADP(+) + 1-pyrroline-3-hydroxy-5-carboxylate <=> H(+) + 4-hydroxy-L-glutamate(1-) + NADPH  (intracellular)
   Genes: Pat9b_2361
   KEGG R04445

30. L-erythro-4-Hydroxyglutamate:NAD+ oxidoreductase, EC 1.5.1.12, 1.5.99.8
   H2O + L-4-hydroxyglutamate semialdehyde + NAD(+) <=> 2 H(+) + NADH(2-) + 4-hydroxy-L-glutamate(1-)  (intracellular)
   Genes: Pat9b_2361 or Pat9b_3303 or Pat9b_5314
   KEGG R05051

31. L-erythro-4-hydroxyglutamate:2-oxoglutarate aminotransferase, EC 2.6.1.1, 2.6.1.23
   2-oxoglutarate + 4-hydroxy-L-glutamate(1-) <=> L-glutamate + D-4-hydroxy-2-oxoglutarate  (intracellular)
   Genes: Pat9b_0400 or Pat9b_1346 or Pat9b_5560 or Pat9b_5718 or Pat9b_4334
   KEGG R05052

32. D-Aspartate:2-oxoglutarate aminotransferase, EC 2.6.1.21
   4-hydroxy-L-glutamate(1-) + oxaloacetate <=> D-4-hydroxy-2-oxoglutarate + D-aspartate(1-)  (intracellular)
   Genes: Pat9b_4334 or Pat9b_0400 or Pat9b_1346 or Pat9b_5560 or Pat9b_5718
   KEGG R05053

33. D-4-Hydroxy-2-oxoglutarate glyoxylate-lyase, EC 4.1.1.3, 4.1.2.14, 4.1.3.16
   pyruvate + glyoxylate <=> D-4-hydroxy-2-oxoglutarate  (intracellular)
   Genes: Pat9b_2293
   KEGG R00471

34. N2-succinyl-L-ornithine:2-oxoglutarate 5-aminotransferase, EC 2.6.1.81
   N(2)-succinyl-L-ornithinate(1-) + 2-oxoglutarate <=> N-succinyl-L-glutamic 5-semialdehyde(2-) + L-glutamate  (intracellular)
   Genes: Pat9b_1620 or MetaCyc_GI0L_1671_MONOMER
   KEGG R04217

35. N-succinyl-L-glutamate amidohydrolase, EC 3.5.1.96
   succinate(2-) + L-glutamate <=> N-(3-carboxylatopropanoyl)-L-glutamate(3-) + H2O  (intracellular)
   Genes: Pat9b_1624 or MetaCyc_GI0L_5093_MONOMER or MetaCyc_GI0L_2635_MONOMER or MetaCyc_GI0L_1675_MONOMER
   KEGG R00411

36. N-succinyl-L-glutamate 5-semialdehyde:NAD+ oxidoreductase, EC 1.2.1.71
   2 H(+) + NADH(2-) + N-(3-carboxylatopropanoyl)-L-glutamate(3-) <=> N-succinyl-L-glutamic 5-semialdehyde(2-) + H2O + NAD(+)  (intracellular)
   Genes: Pat9b_1622 or MetaCyc_GI0L_5667_MONOMER or MetaCyc_GI0L_5736_MONOMER or MetaCyc_GI0L_5737_MONOMER or MetaCyc_GI0L_5411_MONOMER or MetaCyc_GI0L_4146_MONOMER or MetaCyc_GI0L_965_MONOMER or MetaCyc_GI0L_1433_MONOMER or MetaCyc_GI0L_1616_MONOMER or MetaCyc_GI0L_1673_MONOMER or MetaCyc_GI0L_1917_MONOMER or MetaCyc_GI0L_2046_MONOMER or MetaCyc_GI0L_2546_MONOMER or MetaCyc_GI0L_2603_MONOMER
   KEGG R05049

37. L-Glutamate 5-semialdehyde:NAD+ oxidoreductase, EC 1.5.1.12
   H2O + L-glutamic 5-semialdehyde zwitterion + NAD(+) <=> 2 H(+) + NADH(2-) + L-glutamate  (intracellular)
   Genes: Pat9b_2361
   KEGG R00245

38. ATP:L-glutamate 5-phosphotransferase, EC 2.7.2.11
   ATP + L-glutamate <=> L-gamma-glutamyl phosphate(2-) + ADP  (intracellular)
   Genes: Pat9b_0828 or MetaCyc_GI0L_861_MONOMER
   KEGG R00239

39. L-glutamate-5-semialdehyde:NADP+ 5-oxidoreductase (phosphorylating), EC 1.2.1.41
   H(+) + L-gamma-glutamyl phosphate(2-) + NADPH <=> L-glutamic 5-semialdehyde zwitterion + NADP(+) + phosphate  (intracellular)
   Genes: Pat9b_0829 or MetaCyc_GI0L_862_MONOMER
   KEGG R03313

40. R03314
   H(+) + H2O + (S)-1-pyrroline-5-carboxylate <=> L-glutamic 5-semialdehyde zwitterion  (intracellular)
   KEGG R03314

41. 4-Aminobutyraldehyde:NAD+ oxidoreductase, EC 1.2.1.3
   H2O + 4-ammoniobutanal + NADP(+) <=> 2 H(+) + 4-aminobutanoate + NADPH  (intracellular)
   Genes: Pat9b_0931 or Pat9b_1565
   KEGG R01986

42. 4-(Glutamylamino)butanoate amidohydrolase, EC 3.5.1.94
   4-(L-gamma-glutamylamino)butanoate + H2O <=> 4-aminobutanoate + L-glutamate  (intracellular)
   Genes: Pat9b_2555 or MetaCyc_GI0L_2616_MONOMER
   KEGG R07419

43. 4-aminobutanal:NAD+ 1-oxidoreductase, EC 1.2.1.-, 1.2.1.19, 1.2.1.3
   H2O + 4-ammoniobutanal + NAD(+) <=> 2 H(+) + NADH(2-) + 4-aminobutanoate  (intracellular)
   Genes: Pat9b_0931 or Pat9b_1565
   KEGG R02549

44. N4-Acetylaminobutanal:NAD+ oxidoreductase, EC 1.2.1.3
   2 H(+) + NADH(2-) + 4-acetamidobutanoate <=> 4-acetamidobutanal + H2O + NAD(+)  (intracellular)
   Genes: Pat9b_0931 or Pat9b_1565 or MetaCyc_GI0L_5667_MONOMER or MetaCyc_GI0L_5736_MONOMER or MetaCyc_GI0L_5737_MONOMER or MetaCyc_GI0L_5411_MONOMER or MetaCyc_GI0L_4146_MONOMER or MetaCyc_GI0L_965_MONOMER or MetaCyc_GI0L_1433_MONOMER or MetaCyc_GI0L_1616_MONOMER or MetaCyc_GI0L_1917_MONOMER or MetaCyc_GI0L_2046_MONOMER or MetaCyc_GI0L_2546_MONOMER or MetaCyc_GI0L_2603_MONOMER
   KEGG R05050

45. glutamate putrescine ligase, EC 6.3.1.11
   H(+) + gamma-L-glutamylputrescinium(1+) + ADP + phosphate <=> putrescine + ATP + L-glutamate  (intracellular)
   Genes: Pat9b_2554 or MetaCyc_GI0L_2615_MONOMER
   KEGG R07414

46. N2-Acetyl-L-ornithine:L-glutamate N-acetyltransferase, EC 2.3.1.35
   L-ornithinium(1+) + N-acetyl-L-glutamate(2-) <=> N(2)-acetyl-L-ornithine zwitterion + L-glutamate  (intracellular)
   Genes: Pat9b_3855 or Pat9b_5452 or Pat9b_5555
   KEGG R02282

47. N2-Acetyl-L-ornithine amidohydrolase, EC 3.5.1.14, 3.5.1.16
   H2O + N(2)-acetyl-L-ornithine zwitterion <=> L-ornithinium(1+) + acetate  (intracellular)
   Genes: Pat9b_3855 or Pat9b_5452 or Pat9b_5555 or MetaCyc_GI0L_4429_MONOMER or MetaCyc_GI0L_3957_MONOMER
   KEGG R00669

48. Carbamoyl-phosphate:L-ornithine carbamoyltransferase, EC 2.1.3.3
   H(+) + L-citrulline zwitterion + phosphate <=> L-ornithinium(1+) + carbamoyl phosphate(2-)  (intracellular)
   Genes: Pat9b_0531 or MetaCyc_GI0L_553_MONOMER
   KEGG R01398

49. L-ornithine ammonia-lyase (cyclizing; L-proline-forming), EC 4.3.1.12
   L-ornithinium(1+) <=> L-proline + NH4(+)  (intracellular)
   Genes: Pat9b_3751 or Pat9b_5046
   KEGG R00671

50. Creatinine iminohydrolase, EC 3.5.4.1, 3.5.4.21
   H(+) + creatinine + H2O <=> NH4(+) + N-methylhydantoin  (intracellular)
   Genes: Pat9b_1029 or Pat9b_3678
   KEGG R02922

51. N-Methylimidazolidine-2,4-dione amidohydrolase (ATP-hydrolysing), EC 3.5.2.14
   2 H(+) + N-carbamoylsarcosinate + ADP + phosphate <=> N-methylhydantoin + 2 H2O + ATP  (intracellular)
   Genes: Pat9b_2472 or Pat9b_2473 or MetaCyc_GI0L_2532_MONOMER
   KEGG R03187

52. ATP:carbamate phosphotransferase, EC 2.7.2.2
   2 H(+) + carbamoyl phosphate(2-) + ADP <=> CO(2) + NH4(+) + ATP  (intracellular)
   KEGG R00150

53. N-Carbamoylsarcosine amidohydrolase, EC 3.5.1.59
   2 H(+) + N-carbamoylsarcosinate + H2O <=> CO(2) + NH4(+) + sarcosine  (intracellular)
   Genes: MetaCyc_GI0L_4156_MONOMER
   KEGG R01563

54. Carbon-dioxide:ammonia ligase (ADP-forming,carbamate-phosphorylating), EC 6.3.4.16
   3 H(+) + carbamoyl phosphate(2-) + 2 ADP + phosphate <=> CO(2) + NH4(+) + H2O + 2 ATP  (intracellular)
   Genes: MetaCyc_GI0L_653_MONOMER or MetaCyc_GI0L_654_MONOMER
   KEGG R00149

55. Creatine amidinohydrolase, EC 3.5.3.3
   H2O + creatine zwitterion <=> urea + sarcosine  (intracellular)
   Genes: MetaCyc_GI0L_4534_MONOMER
   KEGG R01566

56. Urea:carbon-dioxide ligase (ADP-forming), EC 6.3.4.6
   H(+) + urea-1-carboxylate + ADP + phosphate <=> urea + ATP + bicarbonate  (intracellular)
   Genes: Pat9b_0101 or Pat9b_0598
   KEGG R00774

57. L-Arginine amidinohydrolase, EC 3.5.3.1
   H2O + L-argininium(1+) <=> L-ornithinium(1+) + urea  (intracellular)
   Genes: MetaCyc_GI0L_4405_MONOMER or MetaCyc_GI0L_1994_MONOMER or MetaCyc_GI0L_1998_MONOMER
   KEGG R00551

58. L-proline:(acceptor) oxidoreductase, EC 1.5.99.8
   H(+) + AH2 + (S)-1-pyrroline-5-carboxylate <=> L-proline + an oxidized electron acceptor  (intracellular)
   Genes: Pat9b_2361 or Pat9b_3303 or Pat9b_5314 or Pat9b_0876 or Pat9b_5603 or MetaCyc_GI0L_4291_MONOMER or MetaCyc_GI0L_3386_MONOMER
   KEGG R01253

59. proline racemase, EC 5.1.1.4
   D-proline zwitterion <=> L-proline  (intracellular)
   Genes: MetaCyc_GI0L_5731_MONOMER
   KEGG R01255

60. N-acetyl-L-citrulline amidohydrolase, EC 3.5.1.16, 3.5.1.-
   H2O + N-acetyl-L-citrullinate <=> L-citrulline zwitterion + acetate  (intracellular)
   Genes: Pat9b_3855 or Pat9b_5452 or Pat9b_5555 or MetaCyc_GI0L_4429_MONOMER or MetaCyc_GI0L_3957_MONOMER
   KEGG R09107

61. N-Acetylputrescine acetylhydrolase, EC 3.5.1.62
   putrescine + acetate <=> N-acetylputrescinium + H2O  (intracellular)
   Genes: Pat9b_3015
   KEGG R01156

62. L-Citrulline:L-aspartate ligase (AMP-forming), EC 6.3.4.5
   H(+) + diphosphate(3-) + AMP + (N(omega)-L-arginino)succinate(1-) <=> L-citrulline zwitterion + ATP + L-aspartate(1-)  (intracellular)
   Genes: Pat9b_3852 or MetaCyc_GI0L_3954_MONOMER
   KEGG R01954

63. N-(omega)-Hydroxyarginine,NADPH:oxygen oxidoreductase (nitric-oxide-forming), EC 1.14.13.165, 1.14.13.39
   H(+) + 2 H2O + 2 L-citrulline zwitterion + 2 nitric oxide + NADP(+) <=> 2 H(+) + 2 N(omega)-hydroxyarginine + 2 dioxygen + NADPH  (intracellular)
   Genes: MetaCyc_GI0L_473_MONOMER or MetaCyc_GI0L_3184_MONOMER or MetaCyc_GI0L_4077_MONOMER
   KEGG R00111

64. L-Arginine,NADPH:oxygen oxidoreductase (N-(omega)-hydroxyarginine-forming), EC 1.14.13.165, 1.14.13.39
   H(+) + dioxygen + NADPH + L-argininium(1+) <=> H(+) + N(omega)-hydroxyarginine + H2O + NADP(+)  (intracellular)
   Genes: MetaCyc_GI0L_473_MONOMER or MetaCyc_GI0L_3184_MONOMER or MetaCyc_GI0L_4077_MONOMER
   KEGG R00558

65. L-Arginine,NADPH:oxygen oxidoreductase (nitric-oxide-forming), EC 1.14.13.165, 1.14.13.39
   4 H2O + 2 L-citrulline zwitterion + 2 nitric oxide + 3 NADP(+) <=> H(+) + 4 dioxygen + 3 NADPH + 2 L-argininium(1+)  (intracellular)
   Genes: MetaCyc_GI0L_473_MONOMER or MetaCyc_GI0L_3184_MONOMER or MetaCyc_GI0L_4077_MONOMER
   KEGG R00557

66. 2-(Nomega-L-arginino)succinate arginine-lyase (fumarate-forming), EC 4.3.2.1
   L-argininium(1+) + fumarate(2-) <=> (N(omega)-L-arginino)succinate(1-)  (intracellular)
   Genes: Pat9b_1220 or Pat9b_3851 or MetaCyc_GI0L_1266_MONOMER or MetaCyc_GI0L_3953_MONOMER
   KEGG R01086

67. succinyl-CoA:L-arginine N2-succinyltransferase, EC 2.3.1.109
   H(+) + CoA + N(2)-(3-carboxylatopropionyl)-L-arginine(1-) <=> L-argininium(1+) + succinyl-CoA(5-)  (intracellular)
   Genes: Pat9b_1621
   KEGG R00832

68. ATP:N-acetyl-L-glutamate 5-phosphotransferase, EC 2.7.2.8
   ATP + N-acetyl-L-glutamate(2-) <=> N-acetyl-L-gamma-glutamyl phosphate(3-) + ADP  (intracellular)
   Genes: Pat9b_3853 or MetaCyc_GI0L_3955_MONOMER
   KEGG R02649

69. Creatinine amidohydrolase, EC 3.5.2.10
   creatinine + H2O <=> creatine zwitterion  (intracellular)
   Genes: Pat9b_0415 or Pat9b_2947 or MetaCyc_GI0L_434_MONOMER or MetaCyc_GI0L_3016_MONOMER
   KEGG R01884